Metabolite Repair in an organism or community that the file does not name
Subsystem of SRR9220470.asm1 (Gibbons-Lab/2021_microbiome_course_data), a genome-scale metabolic model of an organism or community that the file does not name. It holds 8 reactions and 2 genes.
The model file names no subsystems; reactions are grouped by the subsystem or pathway that their identifiers have in BiGG, VMH, KEGG or MetaCyc, so a group may be only a fragment of its pathway.

- H2O + Nicotinamide adenine dinucleotide - reduced → (R)-NADHX in the cytosol. NADH hydratase, encoded by k141_13_108 (can also be spontaneous).
- Adenosine 5'-(3-{5-[(2S)-5-carbamoyl-2-hydroxy-3,4-dihydropyridin-1-yl]-5-deoxy-?-D-ribofuranosyl} dihydrogen diphosphate) ⇌ (R)-NADHX in the cytosol. NADHX epimerase, encoded by k141_2_347.
- H2O + Nicotinamide adenine dinucleotide - reduced → Adenosine 5'-(3-{5-[(2S)-5-carbamoyl-2-hydroxy-3,4-dihydropyridin-1-yl]-5-deoxy-?-D-ribofuranosyl} dihydrogen diphosphate) in the cytosol. NADH hydratase, encoded by k141_13_108 (can also be spontaneous).
- ADP + Adenosine 5'-(3-{5-[(2S)-5-carbamoyl-2-hydroxy-3,4-dihydropyridin-1-yl]-5-deoxy-?-D-ribofuranosyl} dihydrogen diphosphate) → AMP + H+ + Nicotinamide adenine dinucleotide - reduced + Phosphate in the cytosol. NADHX dehydratase, encoded by k141_2_347.
- H2O + Nicotinamide adenine dinucleotide phosphate - reduced → (R)-NADPHX in the cytosol. NADPH hydratase, encoded by k141_13_108 (can also be spontaneous).
- (R)-NADPHX ⇌ (S)-NADPHX in the cytosol. NADPHX epimerase, encoded by k141_2_347.
- ADP + (S)-NADPHX → AMP + H+ + Nicotinamide adenine dinucleotide phosphate - reduced + Phosphate in the cytosol. NADPHX dehydratase, encoded by k141_2_347.
- H2O + Nicotinamide adenine dinucleotide phosphate - reduced → (S)-NADPHX in the cytosol. NADPH hydratase, encoded by k141_13_108 (can also be spontaneous).